Sulfur metabolism in Mycobacterium abscessus M154
Subsystem of AGORA2 Mycobacterium abscessus M154, a genome-scale metabolic model of Mycobacterium abscessus M154, version 2.01. It holds 9 reactions and 21 genes.
Reactions are grouped by the subsystem they have in other AGORA2 strains.

1. Adenosine phosphosulfate reductase (Menaquinol) (APSRmq), EC 1.8.4.8
   Menaquinol 8 + Phosphoadenosine phosphosulfate → 2 H+ + Menaquinone 8 + adenosine 3,5-bismonophosphate(4-) + Sulfite  (cytoplasm)
   Genes: 1162288.3.1646_12.peg

2. AMP,sulfite:(FAD) oxidoreductase (AMPSO3OX), EC 1.8.99.2
   AMP + FAD + 2 H+ + Sulfite ⇌ 5-adenylyl sulfate(2-) + FADH2  (cytoplasm)
   Genes: UUO_RS0113940 and UUO_RS0113960

3. Sulfite reductase (ferredoxin) (FXXRDO), EC 1.8.7.1
   3 Oxidized ferredoxin + 3 H2O + Hydrogen sulfide ⇌ 3 Reduced ferredoxin + 2 H+ + Sulfite  (cytoplasm)
   Genes: UUO_RS0108290

4. sulfite reductase (NADPH2) (SULRi), EC 1.8.1.2
   5 H+ + 3 NADPH + Sulfite → 3 H2O + Hydrogen sulfide + 3 NADP+  (cytoplasm)
   Genes: 1162288.3.1645_16.peg or 1162288.3.19_15.peg or 1162288.3.2953_15.peg

5. Sulfate adenyltransferase (SADT2), EC 2.7.7.4
   ATP + GTP + H2O + sulfate → 5-adenylyl sulfate(2-) + GDP + phosphate + Diphosphate  (cytoplasm)
   Genes: (UUO_RS0103975 or UUO_RS0108305 or UUO_RS0108905) and (UUO_RS0103980 or UUO_RS0108900 or UUO_RS0108300)

6. Taurine dioxygenase (TAUDO), EC 1.14.11.17
   2-Oxoglutarate + O2 + Taurine → Aminoacetaldehyde + CO2 + H+ + Sulfite + Succinate  (cytoplasm)
   Genes: UUO_RS0106950 or UUO_RS0103840

7. FMN-dependent monooxygenase taurine (TFMO2)
   Reduced FMN + O2 + Taurine → Aminoacetaldehyde + FMN + H2O + H+ + Sulfite  (cytoplasm)
   Genes: UUO_RS0117140

8. AMP,sulfite:thioredoxin-disulfide oxidoreductase(adenosine-5-phosphosulfate-forming) (PAAMOR), EC 1.8.4.10
   H2O + Phosphoadenosine phosphosulfate + Reduced thioredoxin → AMP + 2 H+ + phosphate + Sulfite + Oxidized thioredoxin  (cytoplasm)
   Genes: UUO_RS0108295 and UUO_RS0108295

9. Thioredoxin reductase (EC 1.8.1.9) (TRDRr)
   H+ + NADPH + Oxidized thioredoxin ⇌ NADP+ + Reduced thioredoxin  (cytoplasm)
   Genes: UUO_RS0120250 or UUO_RS0103300 or UUO_RS0120245 or UUO_RS0103295

Genes: UUO_RS0113940, UUO_RS0113960, 1162288.3.1646_12.peg, UUO_RS0108290, UUO_RS0108295, UUO_RS0103975, UUO_RS0108305, UUO_RS0108905, UUO_RS0103980, UUO_RS0108900, UUO_RS0108300, 1162288.3.1645_16.peg, 1162288.3.19_15.peg, 1162288.3.2953_15.peg, UUO_RS0106950, UUO_RS0103840, UUO_RS0117140, UUO_RS0120250, UUO_RS0103300, UUO_RS0120245, UUO_RS0103295